717960.3 (emmamglass/PATHGENN): Exchange and demand reactions
Organism: Faecalitalea cylindroides T2-87
48 reactions.

Boundary reactions, extracellular, both ways: Riboflavin; Nicotinamide; Fe2+; L-Histidine; L-Leucine; Cytosine; Folate; Cl-; Ca2+; H2O; HYXN; L-Glutamate; L-Cysteine; L-Threonine; L-Methionine; Phosphate; L-Arginine; BIOT; Na+; Mn2+; Thyminose; Pyridoxol; Co2+; L-Proline; L-Valine; L-Isoleucine; Mg; L-Aspartate; K+; L-Tyrosine; L-Tryptophan; PAN; L-Lysine; L-Alanine; L-Asparagine; L-Glutamine; Glycine; L-Phenylalanine; L-Serine; D-Glucose.
Boundary reactions, cytosol, both ways: Sulfate; N2; 3-Sulfopyruvate; dTDP-rhamnose; Quinolinate; 2,5-Dioxopentanoate; 3MOP.
Boundary reactions, cytosol, leaves the system: Biomass.